Alanine, aspartate and glutamate metabolism in Rhizobium leguminosarum bv. trifolii (strain WSM2304)
Subsystem of Path2Models BMID000000140378, a genome-scale metabolic model of Rhizobium leguminosarum bv. trifolii (strain WSM2304). It holds 33 reactions and 89 genes.
The model assigns no subsystems; reactions are grouped by the KEGG pathway of their KEGG reaction, so a group may be only a fragment of its pathway. Arrows are two-way because the pipeline did not curate directions.

1. 5-phosphoribosylamine:diphosphate phospho-alpha-D-ribosyltransferase (glutamate-amidating) (MNXR55597_i), EC 2.4.2.14
   H2O + L-glutamine zwitterion + 5-phosphoribosyl diphosphate <-> diphosphate(3-) + 5-phosphonato-D-ribosylaminium(1-) + L-glutamate  (intracellular)
   Genes: Rleg2_1042 or MetaCyc_GJB3_1052_MONOMER
   KEGG R01072

2. hydrogen-carbonate:L-glutamine amido-ligase (ADP-forming, carbamate-phosphorylating) (MNXR33037_i), EC 6.3.5.5
   H2O + 2 ATP + L-glutamine zwitterion + bicarbonate <-> 2 H(+) + carbamoyl phosphate(2-) + 2 ADP + L-glutamate + phosphate  (intracellular)
   Genes: Rleg2_2706 or Rleg2_2712 or MetaCyc_GJB3_6204_MONOMER or MetaCyc_GJB3_4442_MONOMER or MetaCyc_GJB3_1905_MONOMER or MetaCyc_GJB3_2742_MONOMER or MetaCyc_GJB3_2748_MONOMER
   KEGG R00575

3. carbamoyl-phosphate:L-aspartate carbamoyltransferase (MNXR856_i), EC 2.1.3.2
   H(+) + N-carbamoyl-L-aspartate(2-) + phosphate <-> carbamoyl phosphate(2-) + L-aspartate(1-)  (intracellular)
   Genes: Rleg2_1299 or MetaCyc_GJB3_1314_MONOMER
   KEGG R01397

4. IMP:L-aspartate ligase (GDP-forming) (MNXR54990_i), EC 6.3.4.4
   H(+) + IMP(2-) + L-aspartate(1-) + GTP <-> 2 H(+) + GDP(2-) + N(6)-(1,2-dicarboxylatoethyl)-AMP(4-) + phosphate  (intracellular)
   Genes: Rleg2_3089 or Rleg2_3717 or MetaCyc_GJB3_3126_MONOMER or MetaCyc_GJB3_3771_MONOMER
   KEGG R01135

5. N6-(1,2-dicarboxyethyl)AMP AMP-lyase (fumarate-forming) (MNXR514_i), EC 4.3.2.2
   AMP + fumarate(2-) <-> N(6)-(1,2-dicarboxylatoethyl)-AMP(4-)  (intracellular)
   Genes: Rleg2_1921 or MetaCyc_GJB3_1952_MONOMER
   KEGG R01083

6. L-Asparagine amidohydrolase (MNXR842_i), EC 3.5.1.1, 3.5.1.38, 3.5.5.4
   NH4(+) + L-aspartate(1-) <-> L-asparagine zwitterion + H2O  (intracellular)
   Genes: Rleg2_4951 or MetaCyc_GJB3_5820_MONOMER or MetaCyc_GJB3_793_MONOMER or MetaCyc_GJB3_5018_MONOMER
   KEGG R00485

7. L-aspartate:ammonia ligase (AMP-forming) (MNXR844_i), EC 6.3.1.1, 6.3.5.4
   H(+) + diphosphate(3-) + AMP + L-asparagine zwitterion <-> NH4(+) + ATP + L-aspartate(1-)  (intracellular)
   Genes: Rleg2_4951
   KEGG R00483

8. aspartate racemase (MNXR6487_i), EC 5.1.1.13
   D-aspartate(1-) <-> L-aspartate(1-)  (intracellular)
   Genes: Rleg2_2506 or MetaCyc_GJB3_2540_MONOMER
   KEGG R00491

9. L-Aspartic acid:oxygen oxidoreductase (deaminating) (MNXR863_i), EC 1.4.3.15, 1.4.3.16, 1.4.3.2
   H2O + dioxygen + L-aspartate(1-) <-> NH4(+) + hydrogen peroxide + oxaloacetate  (intracellular)
   Genes: Rleg2_6034
   KEGG R00357

10. L-Aspartate ammonia-lyase (MNXR869_i), EC 3.5.1.38, 4.3.1.1
   NH4(+) + fumarate(2-) <-> L-aspartate(1-)  (intracellular)
   Genes: Rleg2_4956 or Rleg2_5752 or MetaCyc_GJB3_5819_MONOMER or MetaCyc_GJB3_5023_MONOMER or MetaCyc_GJB3_5127_MONOMER
   KEGG R00490

11. L-Aspartate:2-oxoglutarate aminotransferase (MNXR32641_i), EC 2.6.1.1
   oxaloacetate + L-glutamate <-> 2-oxoglutarate + L-aspartate(1-)  (intracellular)
   Genes: Rleg2_2736 or Rleg2_4551 or MetaCyc_GJB3_4617_MONOMER or MetaCyc_GJB3_229_MONOMER or MetaCyc_GJB3_2772_MONOMER
   KEGG R00355

12. L-Glutamate:NADP+ oxidoreductase (transaminating) (MNXR31609_i), EC 1.4.1.13
   H(+) + 2-oxoglutarate + L-glutamine zwitterion + NADPH <-> NADP(+) + 2 L-glutamate  (intracellular)
   Genes: Rleg2_3028 or Rleg2_3316 or Rleg2_3317 or Rleg2_2736 or Rleg2_3913 or Rleg2_4551 or MetaCyc_GJB3_3361_MONOMER
   KEGG R00114

13. L-glutamate:NAD+ oxidoreductase (transaminating) (MNXR31608_i), EC 1.4.1.14
   H(+) + NADH(2-) + 2-oxoglutarate + L-glutamine zwitterion <-> NAD(+) + 2 L-glutamate  (intracellular)
   Genes: Rleg2_3028 or Rleg2_3316 or Rleg2_3317 or Rleg2_2736 or Rleg2_3913 or Rleg2_4551 or MetaCyc_GJB3_3361_MONOMER
   KEGG R00093

14. L-glutamate:NAD+ oxidoreductase (deaminating) (MNXR32818_i), EC 1.4.1.2, 1.4.1.3, 1.4.1.4
   H2O + NAD(+) + L-glutamate <-> H(+) + NADH(2-) + NH4(+) + 2-oxoglutarate  (intracellular)
   Genes: Rleg2_3913 or Rleg2_2736 or Rleg2_3028 or Rleg2_3316 or Rleg2_3317 or Rleg2_4551 or MetaCyc_GJB3_3969_MONOMER
   KEGG R00243

15. 4-aminobutanoate:2-oxoglutarate aminotransferase (MNXR30569_i), EC 2.6.1.19
   4-oxobutanoate + L-glutamate <-> 4-aminobutanoate + 2-oxoglutarate  (intracellular)
   Genes: Rleg2_4026 or Rleg2_6300 or MetaCyc_GJB3_6367_MONOMER or MetaCyc_GJB3_4088_MONOMER
   KEGG R01648

16. 4-aminobutyrate transaminase (pyruvate dependent) (MNXR22781_i), EC 2.6.1.-, 2.6.1.96
   4-oxobutanoate + L-alanine zwitterion <-> 4-aminobutanoate + pyruvate  (intracellular)
   Genes: Rleg2_4026 or Rleg2_6300
   KEGG R10178

17. L-Alanine:NAD+ oxidoreductase (deaminating) (MNXR621_i), EC 1.4.1.1
   H2O + L-alanine zwitterion + NAD(+) <-> H(+) + NADH(2-) + NH4(+) + pyruvate  (intracellular)
   Genes: Rleg2_1433 or MetaCyc_GJB3_1452_MONOMER
   KEGG R00396

18. Succinate-semialdehyde:NAD+ oxidoreductase (MNXR4909_i), EC 1.2.1.16, 1.2.1.24
   2 H(+) + NADH(2-) + succinate(2-) <-> 4-oxobutanoate + H2O + NAD(+)  (intracellular)
   Genes: Rleg2_4025 or Rleg2_4416 or Rleg2_4443 or Rleg2_5593 or Rleg2_6301 or MetaCyc_GJB3_6368_MONOMER
   KEGG R00713

19. (S)-1-pyrroline-5-carboxylate:NAD+ oxidoreductase (MNXR32068_i), EC 1.5.1.-, 1.5.1.12
   2 H2O + (S)-1-pyrroline-5-carboxylate + NAD(+) <-> H(+) + NADH(2-) + L-glutamate  (intracellular)
   Genes: Rleg2_5295
   KEGG R00707

20. L-Glutamate:ammonia ligase (ADP-forming) (MNXR32767_i), EC 6.3.1.2
   H(+) + L-glutamine zwitterion + ADP + phosphate <-> NH4(+) + ATP + L-glutamate  (intracellular)
   Genes: Rleg2_0365 or Rleg2_0951 or Rleg2_1736 or Rleg2_2633 or Rleg2_2842 or Rleg2_5641 or Rleg2_1946 or MetaCyc_GJB3_5708_MONOMER or MetaCyc_GJB3_960_MONOMER or MetaCyc_GJB3_1764_MONOMER or MetaCyc_GJB3_2668_MONOMER or MetaCyc_GJB3_2877_MONOMER or MetaCyc_GJB3_2878_MONOMER
   KEGG R00253

21. L-Glutamine amidohydrolase (MNXR32746_i), EC 1.4.1.13, 1.4.7.1, 3.5.1.2, 3.5.1.38, 4.3.3.6, 6.3.5.4, 6.3.5.5
   H2O + L-glutamine zwitterion <-> NH4(+) + L-glutamate  (intracellular)
   Genes: Rleg2_1946 or Rleg2_0365 or Rleg2_0951 or Rleg2_1736 or Rleg2_2633 or Rleg2_2842 or Rleg2_5641 or MetaCyc_GJB3_6204_MONOMER or MetaCyc_GJB3_5707_MONOMER or MetaCyc_GJB3_4442_MONOMER or MetaCyc_GJB3_1905_MONOMER or MetaCyc_GJB3_2742_MONOMER or MetaCyc_GJB3_2748_MONOMER or MetaCyc_GJB3_3361_MONOMER or MetaCyc_GJB3_1977_MONOMER or MetaCyc_GJB3_3362_MONOMER
   KEGG R00256

22. (S)-1-pyrroline-5-carboxylate:NADP+ oxidoreductase (MNXR32829_i), EC 1.5.1.12
   2 H2O + (S)-1-pyrroline-5-carboxylate + NADP(+) <-> H(+) + NADPH + L-glutamate  (intracellular)
   Genes: Rleg2_5295 or MetaCyc_GJB3_5362_MONOMER
   KEGG R00708

23. L-glutamine:D-fructose-6-phosphate isomerase (deaminating) (MNXR37162_i), EC 2.6.1.16
   L-glutamine zwitterion + beta-D-fructofuranose 6-phosphate(2-) <-> 2-ammonio-2-deoxy-D-glucopyranose 6-phosphate(1-) + L-glutamate  (intracellular)
   Genes: Rleg2_1726 or Rleg2_3802 or Rleg2_4761 or Rleg2_5030 or MetaCyc_GJB3_5097_MONOMER or MetaCyc_GJB3_1754_MONOMER or MetaCyc_GJB3_3857_MONOMER
   KEGG R00768

24. L-aspartate:L-glutamine amido-ligase (AMP-forming) (MNXR33036_i), EC 6.3.5.4
   H2O + ATP + L-glutamine zwitterion + L-aspartate(1-) <-> H(+) + diphosphate(3-) + AMP + L-asparagine zwitterion + L-glutamate  (intracellular)
   Genes: Rleg2_4951 or Rleg2_3028 or Rleg2_3316 or Rleg2_3317
   KEGG R00578

25. L-Glutamate:NADP+ oxidoreductase (deaminating) (MNXR33333_i), EC 1.4.1.13, 1.4.1.2, 1.4.1.3, 1.4.1.4
   H2O + NADP(+) + L-glutamate <-> H(+) + NH4(+) + 2-oxoglutarate + NADPH  (intracellular)
   Genes: Rleg2_2736 or Rleg2_3028 or Rleg2_3316 or Rleg2_3317 or Rleg2_3913 or Rleg2_4551 or MetaCyc_GJB3_3361_MONOMER
   KEGG R00248

26. L-Alanine:2-oxoglutarate aminotransferase (MNXR32635_i), EC 2.6.1.2
   pyruvate + L-glutamate <-> 2-oxoglutarate + L-alanine zwitterion  (intracellular)
   Genes: Rleg2_1433 or Rleg2_2736 or Rleg2_4551
   KEGG R00258

27. L-Alanine:glyoxylate aminotransferase (MNXR574_i), EC 2.6.1.44
   pyruvate + glycine <-> L-alanine zwitterion + glyoxylate  (intracellular)
   Genes: Rleg2_1433
   KEGG R00369

28. L-alanine:oxaloacetate aminotransferase (MNXR14595_i), EC 2.6.1.12
   pyruvate + L-aspartate(1-) <-> L-alanine zwitterion + oxaloacetate  (intracellular)
   Genes: Rleg2_1433
   KEGG R00400

29. Carbon-dioxide:ammonia ligase (ADP-forming,carbamate-phosphorylating) (MNXR6370_i), EC 6.3.4.16
   3 H(+) + carbamoyl phosphate(2-) + 2 ADP + phosphate <-> CO(2) + NH4(+) + H2O + 2 ATP  (intracellular)
   Genes: MetaCyc_GJB3_2742_MONOMER or MetaCyc_GJB3_2748_MONOMER
   KEGG R00149

30. L-Citrulline:L-aspartate ligase (AMP-forming) (MNXR783_i), EC 6.3.4.5
   H(+) + diphosphate(3-) + AMP + (N(omega)-L-arginino)succinate(1-) <-> L-citrulline zwitterion + ATP + L-aspartate(1-)  (intracellular)
   Genes: Rleg2_2231 or Rleg2_3718 or MetaCyc_GJB3_2262_MONOMER or MetaCyc_GJB3_3772_MONOMER
   KEGG R01954

31. N-Acetyl-L-aspartate amidohydrolase (MNXR3690_i), EC 3.5.1.15
   H2O + N-acetyl-L-aspartate(2-) <-> acetate + L-aspartate(1-)  (intracellular)
   Genes: MetaCyc_GJB3_4358_MONOMER
   KEGG R00488

32. Succinate-semialdehyde:NADP+ oxidoreductase (MNXR4910_i), EC 1.2.1.16, 1.2.1.79
   2 H(+) + succinate(2-) + NADPH <-> 4-oxobutanoate + H2O + NADP(+)  (intracellular)
   Genes: Rleg2_4025 or Rleg2_4416 or Rleg2_4443 or Rleg2_5593 or Rleg2_6301 or MetaCyc_GJB3_4087_MONOMER or MetaCyc_GJB3_6368_MONOMER or MetaCyc_GJB3_4482_MONOMER or MetaCyc_GJB3_4509_MONOMER or MetaCyc_GJB3_5065_MONOMER or MetaCyc_GJB3_5660_MONOMER
   KEGG R00714

33. 2-(Nomega-L-arginino)succinate arginine-lyase (fumarate-forming) (MNXR782_i), EC 4.3.2.1
   L-argininium(1+) + fumarate(2-) <-> (N(omega)-L-arginino)succinate(1-)  (intracellular)
   Genes: Rleg2_3565 or MetaCyc_GJB3_3618_MONOMER
   KEGG R01086

Genes: Rleg2_1042, MetaCyc_GJB3_1052_MONOMER, Rleg2_1921, MetaCyc_GJB3_1952_MONOMER, Rleg2_3089, Rleg2_3717, MetaCyc_GJB3_3126_MONOMER, MetaCyc_GJB3_3771_MONOMER, Rleg2_2706, Rleg2_2712, MetaCyc_GJB3_6204_MONOMER, MetaCyc_GJB3_4442_MONOMER, MetaCyc_GJB3_1905_MONOMER, MetaCyc_GJB3_2742_MONOMER, MetaCyc_GJB3_2748_MONOMER, Rleg2_1299, MetaCyc_GJB3_1314_MONOMER, Rleg2_4951, MetaCyc_GJB3_5820_MONOMER, MetaCyc_GJB3_793_MONOMER, MetaCyc_GJB3_5018_MONOMER, Rleg2_2506, MetaCyc_GJB3_2540_MONOMER, Rleg2_6034, Rleg2_2736, Rleg2_4551, MetaCyc_GJB3_4617_MONOMER, MetaCyc_GJB3_229_MONOMER, MetaCyc_GJB3_2772_MONOMER, Rleg2_2231, Rleg2_3718, MetaCyc_GJB3_2262_MONOMER, MetaCyc_GJB3_3772_MONOMER, Rleg2_4956, Rleg2_5752, MetaCyc_GJB3_5819_MONOMER, MetaCyc_GJB3_5023_MONOMER, MetaCyc_GJB3_5127_MONOMER, Rleg2_3565, MetaCyc_GJB3_3618_MONOMER, Rleg2_1433, MetaCyc_GJB3_1452_MONOMER, Rleg2_4025, Rleg2_4416, Rleg2_4443, Rleg2_5593, Rleg2_6301, MetaCyc_GJB3_6368_MONOMER, MetaCyc_GJB3_4087_MONOMER, MetaCyc_GJB3_4482_MONOMER, MetaCyc_GJB3_4509_MONOMER, MetaCyc_GJB3_5065_MONOMER, MetaCyc_GJB3_5660_MONOMER, Rleg2_3028, Rleg2_3316, Rleg2_3317, Rleg2_3913, MetaCyc_GJB3_3361_MONOMER, MetaCyc_GJB3_3969_MONOMER, Rleg2_4026, Rleg2_6300, MetaCyc_GJB3_6367_MONOMER, MetaCyc_GJB3_4088_MONOMER, Rleg2_0365, Rleg2_0951, Rleg2_1736, Rleg2_2633, Rleg2_2842, Rleg2_5641, Rleg2_1946, MetaCyc_GJB3_5708_MONOMER, MetaCyc_GJB3_960_MONOMER, MetaCyc_GJB3_1764_MONOMER, MetaCyc_GJB3_2668_MONOMER, MetaCyc_GJB3_2877_MONOMER, MetaCyc_GJB3_2878_MONOMER, MetaCyc_GJB3_5707_MONOMER, MetaCyc_GJB3_1977_MONOMER, MetaCyc_GJB3_3362_MONOMER, Rleg2_5295, MetaCyc_GJB3_5362_MONOMER, Rleg2_1726, Rleg2_3802, Rleg2_4761, Rleg2_5030, MetaCyc_GJB3_5097_MONOMER, MetaCyc_GJB3_1754_MONOMER, MetaCyc_GJB3_3857_MONOMER, MetaCyc_GJB3_4358_MONOMER